AGORA2 Salmonella enterica subsp enterica serovar Montevideo str 4441 H: Glutamate metabolism
Organism: Salmonella enterica subsp enterica serovar Montevideo str 4441 H
12 reactions and 19 genes.

1. D-Glutamate hydro-lyase (cyclizing)
   D-Glutamate <=> 5-Oxo-D-proline + H2O  (cytosol)
   Genes: SEEM41H_RS20715

2. glutamate racemase, EC 5.1.1.3
   D-Glutamate <=> L-glutamate  (cytosol)
   Genes: 766761.3.4194.peg
   MetaNetX MNXR31606

3. L-Alanine Transaminase, EC 2.6.1.2
   2-Oxoglutarate + L-alanine <=> L-glutamate + Pyruvate  (cytosol)
   Genes: 766761.3.502.peg
   Rhea 19456; KEGG R00258; MetaNetX MNXR95698

4. ATP:L-glutamate 1-phosphotransferase
   ATP + L-glutamate + H+ <=> ADP + L-Glutamyl 1-phosphate  (cytosol)
   Genes: WP_000111274.1 or SEEM41H_RS06635

5. Glutamine Synthetase, EC 6.3.1.2
   ATP + L-glutamate + Ammonium => ADP + L-glutamine + H+ + phosphate  (cytosol)
   Genes: 766761.3.4316_18.peg
   Rhea 16172; KEGG R00253; MetaNetX MNXR100024

6. glutaminase, EC 1.4.1.13, 1.4.7.1, 3.5.1.2, 3.5.1.38, 4.3.3.6, 6.3.4.2, 6.3.5.2, 6.3.5.4, 6.3.5.5
   L-glutamine + H2O => L-glutamate + Ammonium  (cytosol)
   Genes: 766761.3.2853.peg
   Rhea 15892; KEGG R00256; MetaNetX MNXR100030

7. Glutamate Decarboxylase, EC 4.1.1.15
   L-glutamate + H+ => 4-Aminobutanoate + CO2  (cytosol)
   Genes: WP_001278580.1 or WP_000978689.1
   Rhea 17788; KEGG R00261; MetaNetX MNXR95942

8. 4-aminobutyrate transaminase, EC 2.6.1.19
   4-Aminobutanoate + 2-Oxoglutarate => L-glutamate + Succinic semialdehyde  (cytosol)
   Genes: SEEM41H_RS19995

9. L-Glutamate:NADP+ oxidoreductase (transaminating), EC 1.4.1.13
   2 L-glutamate + NADP+ <=> 2-Oxoglutarate + L-glutamine + H+ + NADPH  (cytosol)
   Genes: (SEEM41H_RS15140 or SEEM41H_RS20450 or SEEM41H_RS05305) and SEEM41H_RS05310
   MetaNetX MNXR31609

10. glutamate synthase (NADH2), EC 1.4.1.13
   2-Oxoglutarate + L-glutamine + H+ + NADH => 2 L-glutamate + NAD+  (cytosol)
   Genes: 766761.3.1067_2.peg or 766761.3.1068_1.peg or 766761.3.3072_2.peg
   MetaNetX MNXR31608

11. 1-pyrroline-5-carboxylate dehydrogenase, EC 1.5.1.12
   1-Pyrroline-5-carboxylate + 2 H2O + NAD+ => L-glutamate + H+ + NADH  (cytosol)
   Genes: SEEM41H_RS23675 or SEEM41H_RS00400
   MetaNetX MNXR69619

12. 1-pyrroline-5-carboxylate dehydrogenase, EC 1.5.1.12
   L-Glutamate 5-semialdehyde + H2O + NAD+ => L-glutamate + 2 H+ + NADH  (cytosol)
   Genes: SEEM41H_RS23675 or SEEM41H_RS00400
   MetaNetX MNXR32297

Genes: SEEM41H_RS19995, 766761.3.502.peg, WP_000111274.1, SEEM41H_RS06635, 766761.3.4316_18.peg, WP_001278580.1, WP_000978689.1, SEEM41H_RS20715, 766761.3.2853.peg, SEEM41H_RS15140, SEEM41H_RS20450, SEEM41H_RS05305, SEEM41H_RS05310, 766761.3.4194.peg, 766761.3.1067_2.peg, 766761.3.1068_1.peg, 766761.3.3072_2.peg, SEEM41H_RS23675, SEEM41H_RS00400